Urea cycle/amino group metabolism in Homo sapiens
Subsystem of HOP_62_Zielinski_2017_core (PhysiCelldFBA/dfba_sbml_models), a genome-scale metabolic model of Homo sapiens. It holds 8 reactions and 6 genes.
The model file names no subsystems; reactions are grouped by the subsystem or pathway that their identifiers have in BiGG, VMH, KEGG or MetaCyc, so a group may be only a fragment of its pathway.

1. arginase (m) (ARGNm), EC 3.5.3.1
   L-Arginine + H2O → Ornithine + Urea  (mitochondrion)
   Genes: ARG2

2. ornithine carbamoyltransferase, irreversible (OCBTm), EC 2.1.3.3
   Carbamoyl phosphate + Ornithine → L-Citrulline + H+ + Phosphate  (mitochondrion)
   Genes: OTC

3. ornithine transaminase reversible (m) (ORNTArm), EC 2.6.1.13
   2-Oxoglutarate + Ornithine ⇌ L-Glutamate + L-Glutamate 5-semialdehyde  (mitochondrion)
   Genes: OAT

4. glutamate 5-kinase (m) (GLU5Km), EC 2.7.2.11
   ATP + L-Glutamate → ADP + L-Glutamate 5-phosphate  (mitochondrion)
   Genes: ALDH18A1

5. glutamate-5-semialdehyde dehydrogenase (m) (G5SDym), EC 1.2.1.41
   L-Glutamate 5-phosphate + H+ + NADPH → L-Glutamate 5-semialdehyde + NADP+ + Phosphate  (mitochondrion)
   Genes: ALDH18A1

6. Urea transport via diffusion (UREAtm)
   Urea [cytosol] ⇌ Urea [mitochondrion]
   Genes: AQP9

7. glycine amidinotransferase (c) (GLYAMDTRc), EC 2.1.4.1
   L-Arginine + Glycine ⇌ Guanidinoacetate + Ornithine  (cytosol)
   Genes: GATM

8. HCO3 equilibration reaction (HCO3Em), EC 4.2.1.1
   CO2 + H2O ⇌ H+ + Bicarbonate  (mitochondrion)

Genes: ARG2, ALDH18A1, GATM, OTC, OAT, AQP9